Glyoxylate and dicarboxylate metabolism in Escherichia coli O08
Subsystem of AGORA2 Escherichia coli O08, a genome-scale metabolic model of Escherichia coli O08, version 2.01. It holds 21 reactions and 41 genes.

- 2-Hydroxy-3-oxoadipate + CO2 <-> 2-Oxoglutarate + glyoxylate + H+ in the cytosol. 2-Hydroxy-3-oxoadipate glyoxylate-lyase (carboxylating), encoded by C202_RS13190.
- 2 glyoxylate + H+ -> 2-Hydroxy-3-oxopropanoate + CO2 in the cytosol. glyoxalate carboligase (EC 4.1.1.47), encoded by C202_RS21625 or WP_001297446.1. MetaNetX MNXR2736.
- 3-hydroxypyruvate <-> 2-Hydroxy-3-oxopropanoate in the cytosol. hydroxypyruvate isomerase (EC 5.3.1.22), encoded by C202_RS10915 or WP_000943556.1 or C202_RS21620. MetaNetX MNXR3014.
- 2-Hydroxy-3-oxopropanoate + H+ + NADH -> D-glycerate + NAD+ in the cytosol. tartronate semialdehyde reductase irreversible, encoded by (C202_RS08940 or WP_001303675.1 or C202_RS21615 or WP_000765839.1) or (WP_001303675.1 or C202_RS21615 or C202_RS08940 or WP_000765839.1).
- ATP + D-glycerate -> D-Glycerate 2-phosphate + ADP + H+ in the cytosol. Glycerate Kinase (EC 2.7.1.165, 2.7.1.31), encoded by C202_RS16345 or WP_000789751.1 or C202_RS12570. KEGG R08572; MetaNetX MNXR100329.
- 2-Hydroxy-3-oxopropanoate + H+ + NADPH <-> D-glycerate + NADP+ in the cytosol. tartronate semialdehyde reductase, NADP (EC 1.1.1.60), encoded by (C202_RS08940 or C202_RS21615 or WP_001303675.1 or WP_000765839.1) or (WP_000765839.1 or C202_RS21615 or WP_001303675.1 or C202_RS08940). MetaNetX MNXR6034.
- glyoxylate + H2O + NAD+ -> 2 H+ + NADH + oxalate(2-) in the cytosol. Glyoxylate Oxidase, encoded by WP_000183978.1 or WP_001075711.1 or WP_000115948.1 or WP_000153502.1. MetaNetX MNXR100304.
- CoA + H+ + L-malate <-> Acetyl-CoA + glyoxylate + H2O in the cytosol. Glyoxylate synthase, reversible (EC 2.3.3.9), encoded by 1227814.3.2975_45.peg or 1227814.3.4018_44.peg. MetaNetX MNXR3388.
- Formate + NAD+ -> CO2 + NADH in the cytosol. Formate Dehydrogenase (EC 1.2.1.2), encoded by C202_RS16980 or (C202_RS16995 or C202_RS16990) or C202_RS16985 or C202_RS00025 or (C202_RS05185 or C202_RS05180) or C202_RS05195 or C202_RS05190 or C202_RS05175. Rhea 15988; KEGG R00519; MetaNetX MNXR99475.
- Formamide <-> hydrogen cyanide + H2O in the cytosol. Formamide hydro-lyase, encoded by WP_001199390.1.
- glycolaldehyde + H2O + NAD+ <-> glycolate + 2 H+ + NADH in the cytosol. Glycolaldehyde dehydrogenase (EC 1.2.1.21), encoded by C202_RS17275. MetaNetX MNXR2565.
- glycolate + O2 -> glyoxylate + Hydrogen peroxide in the cytosol. Glycolate oxidase (EC 1.1.3.15), encoded by unknown gene and C202_RS09645. Rhea 25314; KEGG R00475; MetaNetX MNXR100338.
- glycolate + Ubiquinone-8 -> glyoxylate + Ubiquinol-8 in the cytosol. Glycolate oxidase (EC 1.1.3.15), encoded by C202_RS09650 and C202_RS09655 and C202_RS09645. MetaNetX MNXR55600.
- glycolate + Menaquinone 8 -> glyoxylate + Menaquinol 8 in the cytosol. Glycolate oxidase (EC 1.1.3.15), encoded by C202_RS09650 and C202_RS09645 and C202_RS09655. MetaNetX MNXR69173.
- 2-Demethylmenaquinone 8 + glycolate -> 2-Demethylmenaquinol 8 + glyoxylate in the cytosol. Glycolate oxidase (EC 1.1.3.15), encoded by C202_RS09645 and C202_RS09655 and C202_RS09650. MetaNetX MNXR69174.
- H+ + (S)-lactaldehyde + NADH <-> (S)-propane-1,2-diol + NAD+ in the cytosol. lacaldehyde reductase (S-propane-1,2-diol forming) (EC 1.1.1.77), encoded by (C202_RS10595 or WP_000013588.1) or (WP_000013588.1 or C202_RS10595). Rhea 15936; KEGG R02258; MetaNetX MNXR95714.
- 2-phosphonatoglycolate(3-) + H2O -> glycolate + phosphate in the cytosol. Phosphoglycolate Phosphatase (EC 3.1.3.18), encoded by C202_RS07785 or WP_001031706.1. MetaNetX MNXR4193.
- H+ + L-tartrate -> CO2 + D-glycerate in the cytosol. (R,R)-tartrate carboxy-lyase (D-glycerate-forming), irreversible, encoded by C202_RS15520 and C202_RS15520.
- L-tartrate -> H2O + Oxaloacetate in the cytosol. L(+)-tartrate dehydratase (EC 4.2.1.32), encoded by C202_RS09245 or C202_RS09250. MetaNetX MNXR8544.
- NAD+ + L-tartrate <-> H+ + NADH + Oxaloglycolate in the cytosol. tartrate dehydrogenase (EC 1.1.1.93), encoded by (C202_RS15520 and C202_RS15520) or C202_RS15520. MetaNetX MNXR93883.
- NAD+ + meso-Tartrate <-> H+ + NADH + Oxaloglycolate in the cytosol. meso-Tartaric acid:NAD+ oxidoreductase (EC 1.1.1.93), encoded by (C202_RS15520 and C202_RS15520) or C202_RS15520. MetaNetX MNXR7120.

Genes: C202_RS13190, C202_RS16980, C202_RS16995, C202_RS16990, C202_RS16985, C202_RS00025, C202_RS05185, C202_RS05180, C202_RS05195, C202_RS05190, C202_RS05175, WP_001199390.1, C202_RS17275, C202_RS21625, WP_001297446.1, WP_000183978.1, WP_001075711.1, WP_000115948.1, WP_000153502.1, 1227814.3.2975_45.peg, 1227814.3.4018_44.peg, C202_RS16345, WP_000789751.1, C202_RS12570, C202_RS09645, C202_RS09650, C202_RS09655, C202_RS10915, WP_000943556.1, C202_RS21620, C202_RS10595, WP_000013588.1, C202_RS07785, WP_001031706.1, C202_RS15520, C202_RS09245, C202_RS09250, C202_RS08940, WP_001303675.1, C202_RS21615, WP_000765839.1